# Metabolic pathways - Lacticaseibacillus rhamnosus GG (part 4 of 5)
KEGG pathway lrg01100
Organism: Lacticaseibacillus rhamnosus GG (Prokaryotes > Bacteria > Bacilli > Lacticaseibacillus)
Derived from the reference map by orthology, which does not show that the pathway is active here.

Further reactions:
4-Guanidinobutanamide <=> 4-Guanidinobutanoate. 4-Guanidinobutanamide + H2O <=> 4-Guanidinobutanoate + Ammonia (R03180, EC 3.5.1.4). Catalysed by amidase: LRHM_2203.
Indole <=> L-Tryptophan. L-Serine + Indole <=> L-Tryptophan + H2O (R00674, EC 4.2.1.20). Catalysed by tryptophan synthase alpha chain: LRHM_0098; tryptophan synthase beta chain: LRHM_0099.
Pyridoxamine phosphate <=> Pyridoxamine. ATP + Pyridoxamine <=> ADP + Pyridoxamine phosphate (R02493, EC 2.7.1.35). Catalysed by pyridoxine kinase: LRHM_0572.
D-Glucono-1,5-lactone <=> beta-D-Glucose. beta-D-Glucose + NAD+ <=> D-Glucono-1,5-lactone + NADH + H+ (R01520, EC 1.1.1.47). Catalysed by glucose 1-dehydrogenase: LRHM_2106.
D-Glucono-1,5-lactone <=> beta-D-Glucose. beta-D-Glucose + NADP+ <=> D-Glucono-1,5-lactone + NADPH + H+ (R01521, EC 1.1.1.47). Catalysed by glucose 1-dehydrogenase: LRHM_2106.
D-Gluconic acid <=> 6-Phospho-D-gluconate. ATP + D-Gluconic acid <=> ADP + 6-Phospho-D-gluconate (R01737, EC 2.7.1.12). Catalysed by gluconokinase: LRHM_0271.
O-Phospho-L-serine <=> L-Cysteine. O-Phospho-L-serine + Hydrogen sulfide <=> L-Cysteine + Orthophosphate (R07274, EC 2.5.1.47). Catalysed by cysteine synthase: LRHM_0547.
Thiamine <=> 5-(2-Hydroxyethyl)-4-methylthiazole + 4-Amino-5-hydroxymethyl-2-methylpyrimidine. Thiamine + H2O <=> 4-Amino-5-hydroxymethyl-2-methylpyrimidine + 5-(2-Hydroxyethyl)-4-methylthiazole + H+ (R02133, EC 3.5.99.2). Catalysed by thiaminase (transcriptional activator TenA): LRHM_0354.
4-Amino-5-aminomethyl-2-methylpyrimidine <=> 4-Amino-5-hydroxymethyl-2-methylpyrimidine. 4-Amino-5-aminomethyl-2-methylpyrimidine + H2O <=> 4-Amino-5-hydroxymethyl-2-methylpyrimidine + Ammonia (R09993, EC 3.5.99.2). Catalysed by thiaminase (transcriptional activator TenA): LRHM_0354.
Thymine <=> Thymidine. Thymidine + Orthophosphate <=> Thymine + 2-Deoxy-D-ribose 1-phosphate (R01570, EC 2.4.2.2). Catalysed by pyrimidine-nucleoside phosphorylase: LRHM_2124.
Thymidine <=> dTMP. ATP + Thymidine <=> ADP + dTMP (R01567, EC 2.7.1.21). Catalysed by thymidine kinase: LRHM_1116.
dTTP <=> dTMP. dTTP + H2O <=> dTMP + Diphosphate (R11323, EC 3.6.1.-). Catalysed by nucleoside triphosphate pyrophosphatase: LRHM_2147.
Biotin <=> Biotinyl-5'-AMP. ATP + Biotin <=> Diphosphate + Biotinyl-5'-AMP (R01074, EC 6.3.4.15). Catalysed by BirA family transcriptional regulator, biotin operon repressor / biotin---[acetyl-CoA-carboxylase] ligase: LRHM_0773.
Biotinyl-5'-AMP <=> Holo-[carboxylase]. Biotinyl-5'-AMP + Apo-[carboxylase] <=> AMP + Holo-[carboxylase] (R05145, EC 6.3.4.15). Catalysed by BirA family transcriptional regulator, biotin operon repressor / biotin---[acetyl-CoA-carboxylase] ligase: LRHM_0773.
HCO3- <=> CO2. HCO3- + H+ <=> CO2 + H2O (R10092, EC 4.2.1.1). Catalysed by carbonic anhydrase: LRHM_0603.
Starch <=> Dextrin. Starch <=> Dextrin + Maltose (R02112, EC 3.2.1.133). Catalysed by cyclomaltodextrinase / maltogenic alpha-amylase / neopullulanase: LRHM_0901.
Cyclomaltodextrin <=> Maltodextrin. Cyclomaltodextrin + H2O <=> Maltodextrin (R03122, EC 3.2.1.54). Catalysed by cyclomaltodextrinase / maltogenic alpha-amylase / neopullulanase: LRHM_0901.
Maltodextrin <=> Maltose. Maltodextrin + H2O <=> Maltose (R11262, EC 3.2.1.133). Catalysed by cyclomaltodextrinase / maltogenic alpha-amylase / neopullulanase: LRHM_0901.
Maltose <=> D-Glucose. Maltose + Orthophosphate <=> D-Glucose + beta-D-Glucose 1-phosphate (R01555, EC 2.4.1.8). Catalysed by maltose phosphorylase: LRHM_0902.
S-Adenosyl-L-homocysteine <=> S-Inosyl-L-homocysteine. S-Adenosyl-L-homocysteine + H2O <=> S-Inosyl-L-homocysteine + Ammonia (R00193, EC 3.5.4.28). Catalysed by 5-methylthioadenosine/S-adenosylhomocysteine deaminase: LRHM_0071.
Tetrahydrobiopterin <=> 7,8-Dihydrobiopterin. Tetrahydrobiopterin + NADP+ <=> 7,8-Dihydrobiopterin + NADPH + H+ (R11765, EC 1.5.1.3). Catalysed by dihydrofolate reductase: LRHM_1342.
Naringenin 7-O-beta-D-glucoside <=> Naringin. Naringin + H2O <=> Naringenin 7-O-beta-D-glucoside + beta-L-Rhamnose (R13064, EC 3.2.1.40). Catalysed by alpha-L-rhamnosidase: LRHM_2345.
Naringenin <=> Naringenin 7-O-beta-D-glucoside. Naringenin 7-O-beta-D-glucoside + H2O <=> Naringenin + beta-D-Glucose (R13081, EC 3.2.1.21). Catalysed by beta-glucosidase: LRHM_0663; beta-glucosidase: LRHM_0629.
(S)-4-Hydroxymandelonitrile <=> Dhurrin. Dhurrin + H2O <=> (S)-4-Hydroxymandelonitrile + beta-D-Glucose (R10035, EC 3.2.1.21). Catalysed by beta-glucosidase: LRHM_0663; beta-glucosidase: LRHM_0629.
Reduced FMN <=> FMN. Reduced FMN + NADP+ <=> FMN + NADPH + H+ (R05706, EC 1.5.1.38). Catalysed by FMN reductase (NADPH): LRHM_1852.
Propanoate <=> Propanoyl phosphate. ATP + Propanoate <=> ADP + Propanoyl phosphate (R01353, EC 2.7.2.1). Catalysed by acetate kinase: LRHM_0190, LRHM_2100.
D-Galactosamine 6-phosphate <=> D-Tagatose 6-phosphate. D-Galactosamine 6-phosphate + H2O <=> D-Tagatose 6-phosphate + Ammonia (R08365, EC 3.5.99.-). Catalysed by D-galactosamine 6-phosphate deaminase/isomerase: LRHM_0320.
D-Tagatose 6-phosphate <=> D-Tagatose 1,6-bisphosphate. D-Tagatose 6-phosphate + ATP <=> D-Tagatose 1,6-bisphosphate + ADP (R03236, EC 2.7.1.11, 2.7.1.144). Catalysed by 6-phosphofructokinase 1: LRHM_1318; tagatose 6-phosphate kinase: LRHM_0328, LRHM_0642.
D-Tagatose 1,6-bisphosphate <=> D-Glyceraldehyde 3-phosphate. D-Tagatose 1,6-bisphosphate <=> Glycerone phosphate + D-Glyceraldehyde 3-phosphate (R01069, EC 4.1.2.40). Catalysed by tagatose 1,6-diphosphate aldolase: LRHM_0643, LRHM_2472.
D-Tagatose 6-phosphate <=> D-Tagatose 1,6-bisphosphate. CTP + D-Tagatose 6-phosphate <=> CDP + D-Tagatose 1,6-bisphosphate (R03237, EC 2.7.1.11). Catalysed by 6-phosphofructokinase 1: LRHM_1318.
D-Tagatose 6-phosphate <=> D-Tagatose 1,6-bisphosphate. UTP + D-Tagatose 6-phosphate <=> UDP + D-Tagatose 1,6-bisphosphate (R03238, EC 2.7.1.11). Catalysed by 6-phosphofructokinase 1: LRHM_1318.
D-Tagatose 6-phosphate <=> D-Tagatose 1,6-bisphosphate. ITP + D-Tagatose 6-phosphate <=> IDP + D-Tagatose 1,6-bisphosphate (R03239, EC 2.7.1.11). Catalysed by 6-phosphofructokinase 1: LRHM_1318.
myo-Inositol 4-phosphate <=> myo-Inositol. myo-Inositol 4-phosphate + H2O <=> myo-Inositol + Orthophosphate (R01186, EC 3.1.3.25). Catalysed by myo-inositol-1(or 4)-monophosphatase: LRHM_1272.
Glycerone <=> Glycerone phosphate. Phosphoenolpyruvate + Glycerone <=> Pyruvate + Glycerone phosphate (R01012, EC 2.7.1.121). Catalysed by phosphoenolpyruvate---glycerone phosphotransferase subunit DhaK: LRHM_0491; phosphoenolpyruvate---glycerone phosphotransferase subunit DhaL: LRHM_0490; phosphoenolpyruvate---glycerone phosphotransferase subunit DhaM: LRHM_0489.
3,4-Dihydroxymandelaldehyde <=> 3,4-Dihydroxyphenylethyleneglycol. 3,4-Dihydroxyphenylethyleneglycol + NAD+ <=> 3,4-Dihydroxymandelaldehyde + NADH + H+ (R04880, EC 1.1.1.1). Catalysed by acetaldehyde dehydrogenase / alcohol dehydrogenase: LRHM_0735.
3'-Phosphoadenylyl sulfate <=> Adenylyl sulfate. 3'-Phosphoadenylyl sulfate + H2O <=> Adenylyl sulfate + Orthophosphate (R00508, EC 3.1.3.7). Catalysed by bifunctional oligoribonuclease and PAP phosphatase NrnA: LRHM_0740, LRHM_2676.
Galactitol <=> Galactitol 1-phosphate. Galactitol + Protein N(pi)-phospho-L-histidine <=> Galactitol 1-phosphate + Protein histidine (R05570, EC 2.7.1.200). Catalysed by galactitol PTS system EIIA component: LRHM_0332, LRHM_2471, LRHM_2561, LRHM_2649; galactitol PTS system EIIB component: LRHM_0333, LRHM_2560, LRHM_2648; galactitol PTS system EIIC component: LRHM_0330, LRHM_2559, LRHM_2647.
UDP-L-arabinose <=> UDP-L-arabinofuranose (R09009, EC 5.4.99.9). Catalysed by UDP-galactopyranose mutase: LRHM_1971.
Lactose <=> alpha-D-Glucose + D-Galactose. Lactose + H2O <=> alpha-D-Glucose + D-Galactose (R01678, EC 3.2.1.23). Catalysed by evolved beta-galactosidase subunit alpha: LRHM_0454.
Lactose <=> Lactose 6'-phosphate. Protein N(pi)-phospho-L-histidine + Lactose <=> Protein histidine + Lactose 6'-phosphate (R04393, EC 2.7.1.207). Catalysed by lactose PTS system EIIA component: LRHM_0631; lactose PTS system EIICB component: LRHM_0628.
Lactose 6'-phosphate <=> D-Galactose 6-phosphate. Lactose 6'-phosphate + H2O <=> beta-D-Glucose + D-Galactose 6-phosphate (R03256, EC 3.2.1.85). Catalysed by 6-phospho-beta-galactosidase: LRHM_0630.
D-Galactose 6-phosphate <=> D-Tagatose 6-phosphate (R03240, EC 5.3.1.26). Catalysed by galactose-6-phosphate isomerase: LRHM_0644, LRHM_0645.
Raffinose <=> Sucrose. Raffinose + H2O <=> D-Galactose + Sucrose (R01103, EC 3.2.1.22). Catalysed by alpha-galactosidase: LRHM_0957, LRHM_1998.
Raffinose <=> Melibiose. Raffinose + H2O <=> Melibiose + D-Fructose (R02410, EC 3.2.1.26). Catalysed by beta-fructofuranosidase: LRHM_2026.
Melibiose <=> D-Glucose. Melibiose + H2O <=> D-Galactose + D-Glucose (R01101, EC 3.2.1.22). Catalysed by alpha-galactosidase: LRHM_0957, LRHM_1998.
Stachyose <=> D-Gal alpha 1->6D-Gal alpha 1->6D-Glucose. Stachyose + H2O <=> D-Gal alpha 1->6D-Gal alpha 1->6D-Glucose + D-Fructose (R03635, EC 3.2.1.26). Catalysed by beta-fructofuranosidase: LRHM_2026.
D-Gal alpha 1->6D-Gal alpha 1->6D-Glucose <=> D-Galactose. D-Gal alpha 1->6D-Gal alpha 1->6D-Glucose + H2O <=> D-Galactose + Melibiose (R05549, EC 3.2.1.22). Catalysed by alpha-galactosidase: LRHM_0957, LRHM_1998.
Raffinose <=> Stachyose. Stachyose + H2O <=> Raffinose + D-Galactose (R03634, EC 3.2.1.22). Catalysed by alpha-galactosidase: LRHM_0957, LRHM_1998.
sn-Glycerol 3-phosphate <=> Glycerone phosphate. sn-Glycerol 3-phosphate + NAD+ <=> Glycerone phosphate + NADH + H+ (R00842, EC 1.1.1.94). Catalysed by glycerol-3-phosphate dehydrogenase (NAD(P)+): LRHM_0876.
sn-Glycerol 3-phosphate <=> Glycerone phosphate. sn-Glycerol 3-phosphate + NADP+ <=> Glycerone phosphate + NADPH + H+ (R00844, EC 1.1.1.94). Catalysed by glycerol-3-phosphate dehydrogenase (NAD(P)+): LRHM_0876.
sn-Glycerol 3-phosphate <=> Glycerone phosphate. sn-Glycerol 3-phosphate + Oxygen <=> Glycerone phosphate + Hydrogen peroxide (R00846, EC 1.1.3.21). Catalysed by alpha-glycerophosphate oxidase: LRHM_0622.
sn-Glycerol 3-phosphate <=> Glycerol. ATP + Glycerol <=> ADP + sn-Glycerol 3-phosphate (R00847, EC 2.7.1.30). Catalysed by glycerol kinase: LRHM_0623, LRHM_2544.
sn-Glycerol 3-phosphate <=> 1-Acyl-sn-glycerol 3-phosphate. Acyl phosphate + sn-Glycerol 3-phosphate <=> 1-Acyl-sn-glycerol 3-phosphate + Orthophosphate (R12241, EC 2.3.1.275). Catalysed by acyl phosphate:glycerol-3-phosphate acyltransferase: LRHM_1362.
1,2-Diacyl-sn-glycerol <=> Phosphatidate. ATP + 1,2-Diacyl-sn-glycerol <=> ADP + Phosphatidate (R02240, EC 2.7.1.107). Catalysed by diacylglycerol kinase (ATP): LRHM_0979.
Diglucosyldiacylglycerol <=> Glycerophosphoglycoglycerolipid. Phosphatidylglycerol + Diglucosyldiacylglycerol <=> 1,2-Diacyl-sn-glycerol + Glycerophosphoglycoglycerolipid (R05081, EC 2.7.8.20). Catalysed by lipoteichoic acid synthase: LRHM_0797, LRHM_1034.
1,2-Diacyl-sn-glycerol <=> 1,2-Diacyl-3-alpha-D-glucosyl-sn-glycerol. UDP-glucose + 1,2-Diacyl-sn-glycerol <=> UDP + 1,2-Diacyl-3-alpha-D-glucosyl-sn-glycerol (R10850, EC 2.4.1.337). Catalysed by 1,2-diacylglycerol 3-alpha-glucosyltransferase: LRHM_0791.
alpha-Kojibiosyldiacylglycerol <=> Glycerophosphoglycoglycerolipid. Phosphatidylglycerol + alpha-Kojibiosyldiacylglycerol <=> 1,2-Diacyl-sn-glycerol + Glycerophosphoglycoglycerolipid (R10849, EC 2.7.8.20). Catalysed by lipoteichoic acid synthase: LRHM_0797, LRHM_1034.
N-Acetyl-D-glucosamine 6-phosphate <=> D-Glucosamine 6-phosphate. N-Acetyl-D-glucosamine 6-phosphate + H2O <=> D-Glucosamine 6-phosphate + Acetate (R02059, EC 3.5.1.25). Catalysed by N-acetylglucosamine-6-phosphate deacetylase: LRHM_0321, LRHM_1794.
N-Acetyl-D-glucosamine 6-phosphate <=> N-Acetylmuramic acid 6-phosphate. (R)-Lactate + N-Acetyl-D-glucosamine 6-phosphate <=> N-Acetylmuramic acid 6-phosphate + H2O (R08555, EC 4.2.1.126). Catalysed by N-acetylmuramic acid 6-phosphate etherase: LRHM_0126, LRHM_2669.
Lactosylceramide <=> Globotriaosylceramide. H2O + Globotriaosylceramide <=> D-Galactose + Lactosylceramide (R05961, EC 3.2.1.22). Catalysed by alpha-galactosidase: LRHM_0957, LRHM_1998.
CDP-diacylglycerol <=> Phosphatidylglycerophosphate. CDP-diacylglycerol + sn-Glycerol 3-phosphate <=> CMP + Phosphatidylglycerophosphate (R01801, EC 2.7.8.5). Catalysed by CDP-diacylglycerol---glycerol-3-phosphate 3-phosphatidyltransferase: LRHM_0844.
Phosphatidylglycerophosphate <=> Phosphatidylglycerol. Phosphatidylglycerophosphate + H2O <=> Phosphatidylglycerol + Orthophosphate (R02029, EC 3.1.3.27). Catalysed by phosphatidylglycerophosphatase: LRHM_1675.
Cardiolipin <=> Phosphatidylglycerol. 2 Phosphatidylglycerol <=> Cardiolipin + Glycerol (R07390, EC 2.7.8.-). Catalysed by cardiolipin synthase A/B: LRHM_1222, LRHM_1412.
D-Glucose 6-phosphate <=> D-Glucose. ATP + D-Glucose <=> ADP + D-Glucose 6-phosphate (R00299, EC 2.7.1.2). Catalysed by glucokinase: LRHM_1639.
D-Glucose 6-phosphate <=> D-Fructose 6-phosphate (R00771, EC 5.3.1.9). Catalysed by glucose-6-phosphate isomerase: LRHM_1037.
Cys-Gly <=> Glycine + L-Cysteine. Cys-Gly + H2O <=> L-Cysteine + Glycine (R00899, EC 3.4.11.2). Catalysed by aminopeptidase N: LRHM_0535.
R-S-Cysteinylglycine <=> S-Substituted L-cysteine. R-S-Cysteinylglycine + H2O <=> S-Substituted L-cysteine + Glycine (R04951, EC 3.4.11.2). Catalysed by aminopeptidase N: LRHM_0535.
Glutathione disulfide <=> Glutathione. 2 Glutathione + NADP+ <=> Glutathione disulfide + NADPH + H+ (R00115, EC 1.8.1.7). Catalysed by glutathione reductase (NADPH): LRHM_2511.
Glutathione disulfide <=> Glutathione. Hydrogen peroxide + 2 Glutathione <=> Glutathione disulfide + 2 H2O (R00274, EC 1.11.1.9). Catalysed by glutathione peroxidase: LRHM_0814.
L-Fucose <=> L-Fuculose (R03163, EC 5.3.1.25, 5.3.1.3). Catalysed by L-fucose/D-arabinose isomerase: LRHM_2579.
L-Fuculose 1-phosphate <=> Glycerone phosphate. L-Fuculose 1-phosphate <=> Glycerone phosphate + (S)-Lactaldehyde (R02262, EC 4.1.2.17). Catalysed by L-fuculose-phosphate aldolase: LRHM_2575.
Peptide <=> L-Proline. Peptide + H2O <=> L-Proline + Peptide (R00135, EC 3.4.11.5). Catalysed by proline iminopeptidase: LRHM_0714, LRHM_1902, LRHM_2483.
4-Hydroxy-2-oxoglutarate <=> Glyoxylate. 4-Hydroxy-2-oxoglutarate <=> Pyruvate + Glyoxylate (R00470, EC 4.1.3.42). Catalysed by 2-dehydro-3-deoxyphosphogluconate aldolase / (4S)-4-hydroxy-2-oxoglutarate aldolase: LRHM_0052, LRHM_2562.
L-Asparagine <=> L-Aspartate. L-Asparagine + H2O <=> L-Aspartate + Ammonia (R00485, EC 3.5.1.1). Catalysed by L-asparaginase: LRHM_2168.
L-Asparagine <=> L-Aspartate. ATP + L-Aspartate + L-Glutamine + H2O <=> AMP + Diphosphate + L-Asparagine + L-Glutamate (R00578, EC 6.3.5.4). Catalysed by asparagine synthase (glutamine-hydrolysing): LRHM_2092.
ITP <=> IDP. ATP + IDP <=> ADP + ITP (R00722, EC 2.7.4.6). Catalysed by nucleoside-diphosphate kinase: LRHM_0711.
Ethanol <=> Acetaldehyde. Ethanol + NAD+ <=> Acetaldehyde + NADH + H+ (R00754, EC 1.1.1.1). Catalysed by acetaldehyde dehydrogenase / alcohol dehydrogenase: LRHM_0735.
Maltose 6'-phosphate <=> D-Glucose 6-phosphate. H2O + Maltose 6'-phosphate <=> D-Glucose + D-Glucose 6-phosphate (R00838, EC 3.2.1.122). Catalysed by maltose-6'-phosphate glucosidase: LRHM_2594.
D-Ribose <=> D-Ribose 5-phosphate. ATP + D-Ribose <=> ADP + D-Ribose 5-phosphate (R01051, EC 2.7.1.15). Catalysed by ribokinase: LRHM_0362.
ADP-ribose <=> D-Ribose 5-phosphate. ADP-ribose + H2O <=> AMP + D-Ribose 5-phosphate (R01054, EC 3.6.1.13, 3.6.1.-). Catalysed by ADP-ribose diphosphatase: LRHM_1244, LRHM_1390.
Butanal <=> Butanoyl-CoA. Butanal + CoA + NAD+ <=> Butanoyl-CoA + NADH + H+ (R01172, EC 1.2.1.10). Catalysed by acetaldehyde dehydrogenase / alcohol dehydrogenase: LRHM_0735.
2-Oxosuccinamate <=> Oxaloacetate. 2-Oxosuccinamate + H2O <=> Oxaloacetate + Ammonia (R00348, EC 3.5.1.3). Catalysed by omega-amidase: LRHM_2817.
Cob(I)alamin <=> Cobamide coenzyme. ATP + Cob(I)alamin <=> Triphosphate + Cobamide coenzyme (R01492, EC 2.5.1.17). Catalysed by cob(I)alamin adenosyltransferase: LRHM_2204.
D-Mannitol 1-phosphate <=> D-Fructose 6-phosphate. D-Mannitol 1-phosphate + NAD+ <=> D-Fructose 6-phosphate + NADH + H+ (R00758, EC 1.1.1.17). Catalysed by mannitol-1-phosphate 5-dehydrogenase: LRHM_2801.
Nicotinamide-beta-riboside <=> Nicotinamide. Nicotinamide-beta-riboside + Orthophosphate <=> Nicotinamide + alpha-D-Ribose 1-phosphate (R02294, EC 2.4.2.1). Catalysed by purine-nucleoside phosphorylase: LRHM_0310.
Nicotinamide D-ribonucleotide <=> NAD+. NAD+ + H2O <=> AMP + Nicotinamide D-ribonucleotide (R00103, EC 3.6.1.22). Catalysed by NAD+ diphosphatase: LRHM_0605.
Nicotinamide D-ribonucleotide <=> NAD+. ATP + Nicotinamide D-ribonucleotide <=> Diphosphate + NAD+ (R00137, EC 2.7.7.18). Catalysed by nicotinate-nucleotide adenylyltransferase: LRHM_1672.
L-Rhamnose <=> L-Rhamnulose (R02437, EC 5.3.1.14). Catalysed by L-rhamnose isomerase: LRHM_2581.
L-Rhamnulose <=> L-Rhamnulose 1-phosphate. ATP + L-Rhamnulose <=> ADP + L-Rhamnulose 1-phosphate (R03014, EC 2.7.1.5). Catalysed by rhamnulokinase: LRHM_2578, LRHM_2583.
L-Rhamnulose 1-phosphate <=> Glycerone phosphate. L-Rhamnulose 1-phosphate <=> Glycerone phosphate + (S)-Lactaldehyde (R02263, EC 4.1.2.19). Catalysed by rhamnulose-1-phosphate aldolase: LRHM_1907, LRHM_2580.
Deoxycytidine <=> Deoxyuridine. Deoxycytidine + H2O <=> Deoxyuridine + Ammonia (R02485, EC 3.5.4.5). Catalysed by cytidine deaminase: LRHM_1488.
Deoxyuridine <=> dUMP. ATP + Deoxyuridine <=> ADP + dUMP (R02099, EC 2.7.1.21). Catalysed by thymidine kinase: LRHM_1116.
Deoxyuridine <=> Uracil. Deoxyuridine + Orthophosphate <=> Uracil + 2-Deoxy-D-ribose 1-phosphate (R02484, EC 2.4.2.2, 2.4.2.1). Catalysed by pyrimidine-nucleoside phosphorylase: LRHM_2124; purine-nucleoside phosphorylase: LRHM_0310.
Mannitol <=> D-Mannitol 1-phosphate. Protein N(pi)-phospho-L-histidine + Mannitol <=> Protein histidine + D-Mannitol 1-phosphate (R02704, EC 2.7.1.197). Catalysed by mannitol PTS system EIIA component: LRHM_2624, LRHM_2802; mannitol PTS system EIICBA or EIICB component: LRHM_2804.
beta-D-Fructose 6-phosphate <=> alpha-D-Glucose 6-phosphate. alpha-D-Glucose 6-phosphate <=> beta-D-Fructose 6-phosphate (R02740, EC 5.3.1.9). Catalysed by glucose-6-phosphate isomerase: LRHM_1037.
2-Deoxy-D-ribose 1-phosphate <=> 2-Deoxy-D-ribose 5-phosphate (R02749, EC 5.4.2.7). Catalysed by phosphopentomutase: LRHM_0309, LRHM_0413.
2-Deoxy-D-ribose 5-phosphate <=> D-Glyceraldehyde 3-phosphate. 2-Deoxy-D-ribose 5-phosphate <=> D-Glyceraldehyde 3-phosphate + Acetaldehyde (R01066, EC 4.1.2.4). Catalysed by deoxyribose-phosphate aldolase: LRHM_0308.
2-Deoxy-D-ribose 5-phosphate <=> Deoxyribose. 2-Deoxy-D-ribose 5-phosphate + ADP <=> Deoxyribose + ATP (R02750, EC 2.7.1.15). Catalysed by ribokinase: LRHM_0362.
3-Oxoacyl-[acyl-carrier protein] <=> (3R)-3-Hydroxyacyl-[acyl-carrier protein]. (3R)-3-Hydroxyacyl-[acyl-carrier protein] + NADP+ <=> 3-Oxoacyl-[acyl-carrier protein] + NADPH + H+ (R02767, EC 1.1.1.100). Catalysed by 3-oxoacyl-[acyl-carrier protein] reductase: LRHM_0842, LRHM_1979, LRHM_2035.
(3R)-3-Hydroxyacyl-[acyl-carrier protein] <=> trans-2,3-Dehydroacyl-[acyl-carrier protein]. (3R)-3-Hydroxyacyl-[acyl-carrier protein] <=> trans-2,3-Dehydroacyl-[acyl-carrier protein] + H2O (R10208, EC 4.2.1.59). Catalysed by 3-hydroxyacyl-[acyl-carrier-protein] dehydratase: LRHM_2032, LRHM_2041.
UDP-N-acetylmuramoyl-L-alanine <=> UDP-N-acetylmuramoyl-L-alanyl-D-glutamate. ATP + UDP-N-acetylmuramoyl-L-alanine + D-Glutamate <=> ADP + Orthophosphate + UDP-N-acetylmuramoyl-L-alanyl-D-glutamate (R02783, EC 6.3.2.9). Catalysed by UDP-N-acetylmuramoylalanine--D-glutamate ligase: LRHM_1229.
UDP-N-acetylmuramoyl-L-alanyl-gamma-D-glutamyl-L-lysine <=> UDPMurNAc(oyl-L-Ala-D-gamma-Glu-L-Lys-D-Ala-D-Ala). ATP + UDP-N-acetylmuramoyl-L-alanyl-gamma-D-glutamyl-L-lysine + D-Alanyl-D-alanine <=> ADP + Orthophosphate + UDPMurNAc(oyl-L-Ala-D-gamma-Glu-L-Lys-D-Ala-D-Ala) (R04573, EC 6.3.2.10). Catalysed by UDP-N-acetylmuramoyl-tripeptide--D-alanyl-D-alanine ligase: LRHM_2436.
UDPMurNAc(oyl-L-Ala-D-gamma-Glu-L-Lys-D-Ala-D-Ala) <=> MurAc(oyl-L-Ala-D-gamma-Glu-L-Lys-D-Ala-D-Ala)-diphospho-undecaprenol. UDPMurNAc(oyl-L-Ala-D-gamma-Glu-L-Lys-D-Ala-D-Ala) + di-trans,poly-cis-Undecaprenyl phosphate <=> UMP + MurAc(oyl-L-Ala-D-gamma-Glu-L-Lys-D-Ala-D-Ala)-diphospho-undecaprenol (R05629, EC 2.7.8.13). Catalysed by phospho-N-acetylmuramoyl-pentapeptide-transferase: LRHM_1228.
MurAc(oyl-L-Ala-D-gamma-Glu-L-Lys-D-Ala-D-Ala)-diphospho-undecaprenol <=> Undecaprenyl-diphospho-N-acetylmuramoyl-(N-acetylglucosamine)-L-alanyl-gamma-D-glutamyl-L-lysyl-D-alanyl-D-alanine. MurAc(oyl-L-Ala-D-gamma-Glu-L-Lys-D-Ala-D-Ala)-diphospho-undecaprenol + UDP-N-acetyl-alpha-D-glucosamine <=> Undecaprenyl-diphospho-N-acetylmuramoyl-(N-acetylglucosamine)-L-alanyl-gamma-D-glutamyl-L-lysyl-D-alanyl-D-alanine + UDP (R05662, EC 2.4.1.227). Catalysed by UDP-N-acetylglucosamine--N-acetylmuramyl-(pentapeptide) pyrophosphoryl-undecaprenol N-acetylglucosamine transferase: LRHM_1230.
Undecaprenyl-diphospho-N-acetylmuramoyl-(N-acetylglucosamine)-L-alanyl-gamma-D-glutamyl-L-lysyl-D-alanyl-D-alanine <=> Undecaprenyl-diphospho-N-acetylmuramoyl-(N-acetylglucosamine)-L-alanyl-D-isoglutaminyl-L-lysyl-D-alanyl-D-alanine. ATP + Undecaprenyl-diphospho-N-acetylmuramoyl-(N-acetylglucosamine)-L-alanyl-gamma-D-glutamyl-L-lysyl-D-alanyl-D-alanine + Ammonia <=> ADP + Orthophosphate + Undecaprenyl-diphospho-N-acetylmuramoyl-(N-acetylglucosamine)-L-alanyl-D-isoglutaminyl-L-lysyl-D-alanyl-D-alanine (R05030, EC 6.3.5.13). Catalysed by lipid II isoglutaminyl synthase (glutamine-hydrolysing): LRHM_0236; lipid II isoglutaminyl synthase (glutamine-hydrolysing): LRHM_1115.
Pantetheine <=> Pantetheine 4'-phosphate. ATP + Pantetheine <=> ADP + Pantetheine 4'-phosphate (R02971, EC 2.7.1.33). Catalysed by type I pantothenate kinase: LRHM_1893.
3-Mercaptolactate <=> Mercaptopyruvate. 3-Mercaptolactate + NAD+ <=> Mercaptopyruvate + NADH + H+ (R03104, EC 1.1.1.27). Catalysed by L-lactate dehydrogenase: LRHM_0585, LRHM_1270, LRHM_2421, LRHM_2487.
UDP-N-acetylmuramoyl-L-alanine <=> UDP-N-acetylmuramate. ATP + UDP-N-acetylmuramate + L-Alanine <=> ADP + Orthophosphate + UDP-N-acetylmuramoyl-L-alanine (R03193, EC 6.3.2.8). Catalysed by UDP-N-acetylmuramate--alanine ligase: LRHM_1704.
2-Carboxy-2,5-dihydro-5-oxofuran-2-acetate <=> 2-Oxo-2,3-dihydrofuran-5-acetate. 2-Carboxy-2,5-dihydro-5-oxofuran-2-acetate <=> 2-Oxo-2,3-dihydrofuran-5-acetate + CO2 (R03470, EC 4.1.1.44). Catalysed by 4-carboxymuconolactone decarboxylase: LRHM_1177, LRHM_1292.
2',3'-Cyclic AMP <=> 3'-AMP. 2',3'-Cyclic AMP + H2O <=> 3'-AMP (R03537, EC 3.1.4.16). Catalysed by 2',3'-cyclic-nucleotide 2'-phosphodiesterase / 3'-nucleotidase: LRHM_1314.
3'-AMP <=> Adenosine. 3'-AMP + H2O <=> Adenosine + Orthophosphate (R01562, EC 3.1.3.6). Catalysed by 2',3'-cyclic-nucleotide 2'-phosphodiesterase / 3'-nucleotidase: LRHM_1314.
2',3'-Cyclic UMP <=> 3'-UMP. 2',3'-Cyclic UMP + H2O <=> 3'-UMP (R03538, EC 3.1.4.16). Catalysed by 2',3'-cyclic-nucleotide 2'-phosphodiesterase / 3'-nucleotidase: LRHM_1314.
3'-UMP <=> Uridine. 3'-UMP + H2O <=> Uridine + Orthophosphate (R01877, EC 3.1.3.6). Catalysed by 2',3'-cyclic-nucleotide 2'-phosphodiesterase / 3'-nucleotidase: LRHM_1314.
Carbamate <=> Carbamoyl phosphate. ATP + Carbamate <=> ADP + Carbamoyl phosphate (R01395, EC 6.3.5.5). Catalysed by carbamoyl-phosphate synthase large subunit: LRHM_1399; carbamoyl-phosphate synthase small subunit: LRHM_1400.
D-Allulose 6-phosphate <=> D-Fructose 6-phosphate (R09031, EC 5.1.3.-). Catalysed by D-allulose-6-phosphate 3-epimerase: LRHM_0385.
L-Selenocysteine <=> L-Alanine + Hydrogen selenide. L-Selenocysteine + Reduced acceptor <=> Hydrogen selenide + L-Alanine + Acceptor (R03599, EC 4.4.1.16). Catalysed by cysteine desulfurase / selenocysteine lyase: LRHM_1148.
Selenophosphoric acid <=> L-Selenocysteinyl-tRNA(Sec). L-Seryl-tRNA(Sec) + Selenophosphoric acid <=> L-Selenocysteinyl-tRNA(Sec) + Orthophosphate (R08219, EC 2.9.1.1). Catalysed by L-seryl-tRNA(Ser) seleniumtransferase: LRHM_2601.
Glutaminyl-tRNA <=> L-Glutamyl-tRNA(Gln). Glutaminyl-tRNA + L-Glutamate + Orthophosphate + ADP <=> L-Glutamyl-tRNA(Gln) + L-Glutamine + ATP + H2O (R03905, EC 6.3.5.7). Catalysed by aspartyl-tRNA(Asn)/glutamyl-tRNA(Gln) amidotransferase subunit A: LRHM_0977; aspartyl-tRNA(Asn)/glutamyl-tRNA(Gln) amidotransferase subunit B: LRHM_0978; aspartyl-tRNA(Asn)/glutamyl-tRNA(Gln) amidotransferase subunit C: LRHM_0976.
L-Glutamyl-tRNA(Gln) <=> L-Glutamate. ATP + L-Glutamate + tRNA(Gln) <=> AMP + Diphosphate + L-Glutamyl-tRNA(Gln) (R03651, EC 6.1.1.24). Catalysed by nondiscriminating glutamyl-tRNA synthetase: LRHM_2243.
2',3'-Cyclic CMP <=> 3'-CMP. 2',3'-Cyclic CMP + H2O <=> 3'-CMP (R03929, EC 3.1.4.16). Catalysed by 2',3'-cyclic-nucleotide 2'-phosphodiesterase / 3'-nucleotidase: LRHM_1314.
3'-CMP <=> Cytidine. 3'-CMP + H2O <=> Cytidine + Orthophosphate (R02370, EC 3.1.3.6). Catalysed by 2',3'-cyclic-nucleotide 2'-phosphodiesterase / 3'-nucleotidase: LRHM_1314.
alpha-D-Galactosyl-(1->4)-beta-D-galactosyl-(1->4)-beta-D-glucosyl-(1<->1)-ceramide <=> Lactosylceramide. alpha-D-Galactosyl-(1->4)-beta-D-galactosyl-(1->4)-beta-D-glucosyl-(1<->1)-ceramide + H2O <=> D-Galactose + Lactosylceramide (R03618, EC 3.2.1.22). Catalysed by alpha-galactosidase: LRHM_0957, LRHM_1998.
4-Hydroxyphenylethanol <=> 4-Hydroxyphenylacetaldehyde. 4-Hydroxyphenylethanol + NAD+ <=> 4-Hydroxyphenylacetaldehyde + NADH + H+ (R04304, EC 1.1.1.90). Catalysed by aryl-alcohol dehydrogenase: LRHM_2586.
L-Selenocystathionine <=> Selenohomocysteine. L-Selenocystathionine + H2O <=> Selenohomocysteine + Ammonia + Pyruvate (R04941, EC 4.4.1.13). Catalysed by cysteine-S-conjugate beta-lyase: LRHM_0550; cysteine-S-conjugate beta-lyase: LRHM_0338, LRHM_0815.
Selenohomocysteine <=> L-Selenomethionine. Selenohomocysteine + 5-Methyltetrahydropteroyltri-L-glutamate <=> L-Selenomethionine + Tetrahydropteroyltri-L-glutamate (R09365, EC 2.1.1.14). Catalysed by 5-methyltetrahydropteroyltriglutamate--homocysteine methyltransferase: LRHM_0574.
L-Selenomethionine <=> Selenomethionyl-tRNA(Met). ATP + L-Selenomethionine + tRNA(Met) <=> AMP + Diphosphate + Selenomethionyl-tRNA(Met) (R04773, EC 6.1.1.10). Catalysed by methionyl-tRNA synthetase: LRHM_2481.
D-Urobilinogen <=> Bilirubin beta-diglucuronide. Bilirubin beta-diglucuronide + 2 H2O + 3 Reduced acceptor <=> D-Urobilinogen + 2 D-Glucuronate + 3 Acceptor (R04979, EC 3.2.1.31). Catalysed by beta-glucuronidase: LRHM_0050.
2',3'-Cyclic GMP <=> Guanosine 3'-phosphate. 2',3'-Cyclic GMP + H2O <=> Guanosine 3'-phosphate (R05135, EC 3.1.4.16). Catalysed by 2',3'-cyclic-nucleotide 2'-phosphodiesterase / 3'-nucleotidase: LRHM_1314.
Guanosine 3'-phosphate <=> Guanosine. Guanosine 3'-phosphate + H2O <=> Guanosine + Orthophosphate (R02148, EC 3.1.3.6). Catalysed by 2',3'-cyclic-nucleotide 2'-phosphodiesterase / 3'-nucleotidase: LRHM_1314.
trans-3-Chloroallyl aldehyde <=> trans-3-Chloro-2-propene-1-ol. trans-3-Chloro-2-propene-1-ol + NAD+ <=> trans-3-Chloroallyl aldehyde + NADH + H+ (R05233, EC 1.1.1.1). Catalysed by acetaldehyde dehydrogenase / alcohol dehydrogenase: LRHM_0735.
cis-3-Chloroallyl aldehyde <=> cis-3-Chloro-2-propene-1-ol. cis-3-Chloro-2-propene-1-ol + NAD+ <=> cis-3-Chloroallyl aldehyde + NADH + H+ (R05234, EC 1.1.1.1). Catalysed by acetaldehyde dehydrogenase / alcohol dehydrogenase: LRHM_0735.
Chloroacetic acid <=> Glycolate. Chloroacetic acid + H2O <=> Glycolate + Hydrochloric acid (R05287, EC 3.8.1.2). Catalysed by 2-haloacid dehalogenase: LRHM_0230, LRHM_0772.
4-Chlorocatechol <=> 5-Chloro-2-hydroxymuconic semialdehyde. 4-Chlorocatechol + Oxygen <=> 5-Chloro-2-hydroxymuconic semialdehyde (R05406, EC 1.13.11.2). Catalysed by catechol 2,3-dioxygenase: LRHM_1113.
D-Sorbitol <=> Sorbitol 6-phosphate. Protein N(pi)-phospho-L-histidine + D-Sorbitol <=> Protein histidine + Sorbitol 6-phosphate (R05820, EC 2.7.1.198). Catalysed by glucitol/sorbitol PTS system EIIA component: LRHM_0830, LRHM_2610; glucitol/sorbitol PTS system EIIB component: LRHM_2611; glucitol/sorbitol PTS system EIIC component: LRHM_2612.
Sorbitol 6-phosphate <=> D-Fructose 6-phosphate. Sorbitol 6-phosphate + NAD+ <=> D-Fructose 6-phosphate + NADH + H+ (R07133, EC 1.1.1.140). Catalysed by sorbitol-6-phosphate 2-dehydrogenase: LRHM_0329, LRHM_2615.
(R)-Lipoate <=> Lipoyl-AMP. ATP + (R)-Lipoate <=> Diphosphate + Lipoyl-AMP (R07770, EC 6.3.1.20). Catalysed by lipoate---protein ligase: LRHM_1420.
1D-chiro-Inositol <=> 1-Keto-D-chiro-inositol. 1D-chiro-Inositol + NAD+ <=> 1-Keto-D-chiro-inositol + NADH + H+ (R09951, EC 1.1.1.369). Catalysed by myo-inositol 2-dehydrogenase / D-chiro-inositol 1-dehydrogenase: LRHM_0262, LRHM_0263.
1-Keto-D-chiro-inositol <=> 2,4,6/3,5-Pentahydroxycyclohexanone (R09952, EC 5.3.99.11). Catalysed by 2-keto-myo-inositol isomerase: LRHM_0267.
Linamarin <=> Acetone cyanohydrin. Linamarin + H2O <=> Acetone cyanohydrin + beta-D-Glucose (R10040, EC 3.2.1.21). Catalysed by beta-glucosidase: LRHM_0663; beta-glucosidase: LRHM_0629.
(S)-2-Aminobutanoate <=> 2-Oxobutanoate. (S)-2-Aminobutanoate + 2-Oxoglutarate <=> 2-Oxobutanoate + L-Glutamate (R10991, EC 2.6.1.42). Catalysed by branched-chain amino acid aminotransferase: LRHM_1950.
(S)-2-Aminobutanoate <=> gamma-L-Glutamyl-L-2-aminobutyrate. ATP + L-Glutamate + (S)-2-Aminobutanoate <=> ADP + Orthophosphate + gamma-L-Glutamyl-L-2-aminobutyrate (R10993, EC 6.3.2.2). Catalysed by glutamate---cysteine ligase: LRHM_1159.
(R)-Lipoate <=> Enzyme N6-(lipoyl)lysine. ATP + (R)-Lipoate + [Lipoyl-carrier protein]-L-lysine <=> Protein N6-(lipoyl)lysine + AMP + Diphosphate (R11143, EC 6.3.1.20). Catalysed by lipoate---protein ligase: LRHM_1420.
Isomaltose <=> D-Glucose. Isomaltose + H2O <=> alpha-D-Glucose + D-Glucose (R01718, EC 3.2.1.10). Catalysed by oligo-1,6-glucosidase: LRHM_2589.
Acyl-[acyl-carrier protein] <=> Acyl phosphate. Acyl-[acyl-carrier protein] + Orthophosphate <=> Acyl phosphate + Acyl-carrier protein (R12240, EC 2.3.1.274). Catalysed by phosphate acyltransferase: LRHM_1595.
(R)-Lipoate <=> Lipoylprotein. ATP + (R)-Lipoate + Glycine cleavage system H <=> Lipoylprotein + AMP + Diphosphate (R12433, EC 6.3.1.20). Catalysed by lipoate---protein ligase: LRHM_1420.
Dihydrolipoate <=> Dihydrolipoyl-AMP. ATP + Dihydrolipoate <=> Dihydrolipoyl-AMP + Diphosphate (R12434). Catalysed by lipoate---protein ligase: LRHM_1420.
Daidzin <=> Daidzein. Daidzin + H2O <=> Daidzein + beta-D-Glucose (R13051, EC 3.2.1.21). Catalysed by beta-glucosidase: LRHM_0663; beta-glucosidase: LRHM_0629.
Acyl-[acyl-carrier protein] + Malonyl-[acyl-carrier protein] <=> 3-Oxoacyl-[acyl-carrier protein] + CO2 + Acyl-carrier protein (R02768, EC 2.3.1.179). Catalysed by 3-oxoacyl-[acyl-carrier-protein] synthase II: LRHM_2034.

Other genes on the map:
LRHM_1125: F0F1-type ATP synthase subunit [K02108]
LRHM_1127: F0F1-type ATP synthase subunit [K02109]
LRHM_1126: F0F1-type ATP synthase subunit [K02110]
LRHM_1129: F0F1-type ATP synthase subunit alpha [K02111; EC 7.1.2.2, 7.2.2.1]
LRHM_1131: F0F1-type ATP synthase subunit beta [K02112; EC 7.1.2.2, 7.2.2.1]
LRHM_1128: F0F1-type ATP synthase subunit delta [K02113]
LRHM_1132: F0F1-type ATP synthase subunit epsilon [K02114]
LRHM_1130: F0F1-type ATP synthase subunit gamma [K02115]
LRHM_2576: fucose operon protein [K02431; EC 5.1.3.29]
LRHM_2805: glucosamine-6-phosphate isomerase [K02564; EC 3.5.99.6]
LRHM_0771: penicillin-binding protein 1B [K03693]
LRHM_2219: NADH dehydrogenase [K03885; EC 1.6.5.9]
LRHM_2445: NADH dehydrogenase [K03885; EC 1.6.5.9]
LRHM_1427: carboxypeptidase [K05366; EC 2.4.99.28, 3.4.16.4]
LRHM_0250: D-alanyl-D-alanine carboxypeptidase [K07258; EC 3.4.16.4]
LRHM_1227: cell division protein FtsI [K08724]
